One subsystem of Path2Models BMID000000142297, a genome-scale metabolic model of Arthrobacter sp. Rue61a: 9 reactions and 5 genes.
The model assigns no subsystems; reactions are grouped by the KEGG pathway of their KEGG reaction, so a group may be only a fragment of its pathway. Arrows are two-way because the pipeline did not curate directions.

1. ATP:pyridoxal 5'-phosphotransferase, EC 2.7.1.35
   H(+) + pyridoxamine 5'-phosphate(1-) + ADP <-> ATP + pyridoxaminium(1+)  (intracellular)
   Genes: ARUE_c06890

2. pyridoxamine-5'-phosphate phosphohydrolase, EC 3.1.3.74
   H2O + pyridoxamine 5'-phosphate(1-) <-> pyridoxaminium(1+) + phosphate  (intracellular)
   Genes: ARUE_c06890

3. ATP:pyridoxine 5'-phosphotransferase, EC 2.7.1.-, 2.7.1.35
   H(+) + pyridoxine 5'-phosphate(2-) + ADP <-> ATP + pyridoxine  (intracellular)
   Genes: ARUE_c06890

4. pyridoxine-5'-phosphate phosphohydrolase, EC 3.1.3.74
   H2O + pyridoxine 5'-phosphate(2-) <-> pyridoxine + phosphate  (intracellular)
   Genes: ARUE_c06890

5. O-Phospho-4-hydroxy-L-threonine phospho-lyase (adding water), EC 4.2.3.1
   H2O + 4-(phosphonooxy)-L-threonine <-> 4-hydroxy-L-threonine + phosphate  (intracellular)
   Genes: ARUE_c27670

6. O-Phospho-4-hydroxy-L-threonine:2-oxoglutarate aminotransferase, EC 2.6.1.52
   2-oxoglutarate + 4-(phosphonooxy)-L-threonine <-> (R)-3-hydroxy-2-oxo-4-(phosphonatoooxy)butanoate + L-glutamate  (intracellular)
   Genes: ARUE_c09680

7. Pyridoxal 5-phosphate synthase, EC 4.3.3.6
   H(+) + pyridoxal 5'-phosphate + 3 H2O + L-glutamate + phosphate <-> D-ribulose 5-phosphate(2-) + L-glutamine zwitterion + D-glyceraldehyde 3-phosphate  (intracellular)
   Genes: ARUE_c24560 or ARUE_c24610

8. ATP:pyridoxal 5'-phosphotransferase, EC 2.7.1.35
   H(+) + pyridoxal 5'-phosphate + ADP <-> ATP + pyridoxal  (intracellular)
   Genes: ARUE_c06890

9. pyridoxal-5'-phosphate phosphohydrolase, EC 3.1.3.74
   pyridoxal + phosphate <-> pyridoxal 5'-phosphate + H2O  (intracellular)
   Genes: ARUE_c06890

Subsystem: Vitamin B6 metabolism